The Consensus Genome-Scale Metabolic Model of Yeast (hongzhonglu/digital_cell_course): genome-scale metabolic model of Saccharomyces cerevisiae S288C
File BY4741_Stressed_1784042160_C50_BY1.xml in the GitHub repository hongzhonglu/digital_cell_course.

The model has 3170 reactions, 2459 metabolites and 795 genes. Metabolites by compartment: cytoplasm 768, mitochondrion 282, extracellular 278, endoplasmic reticulum membrane 231, mitochondrial membrane 145, lipid particle 116, peroxisome 106, cell envelope 102, endoplasmic reticulum 100, vacuolar membrane 78, Golgi membrane 78, nucleus 73, Golgi 57, vacuole 45.

Subsystems (reactions, genes):
- Glycerophospholipid metabolism: 342, 20
- Exchange reaction: 273, 0
- Glycerolipid metabolism: 253, 26
- Transport [c, e]: 203, 86
- SLIME reaction: 188, 0
- Inositol phosphate metabolism: 182, 19
- Transport [c, m]: 111, 23
- Sphingolipid metabolism: 84, 14
- Sphingoglycolipid metabolism: 80, 1
- Transport [erm, lp]: 78, 0
- Transport [c, erm]: 72, 3
- Purine metabolism: 60, 36
- Transport [ce, erm]: 60, 2
- Pyrimidine metabolism: 54, 24
- Transport [c, n]: 49, 0
- Fatty acid degradation: 48, 5
- Transport [er, g]: 40, 0
- Transport [erm, gm]: 40, 3
- Transport [erm, vm]: 40, 0
- Transport [c, v]: 34, 11
- Transport [c, lp]: 34, 0
- Glycine, serine and threonine metabolism: 31, 21
- Transport [c, ce]: 30, 5
- Transport [erm, mm]: 30, 0
- Transport [c, p]: 28, 1
- Transport [c, er]: 28, 4
- tRNA metabolism: 27, 28
- Glycolysis / gluconeogenesis: 26, 42
- Arginine and proline metabolism: 25, 15
- Steroid biosynthesis: 23, 18
- Biosynthesis of unsaturated fatty acids: 23, 7
- Valine, leucine and isoleucine metabolism: 22, 12
- Fatty acid biosynthesis: 21, 11
- Fatty acid ester pathway: 21, 23
- Phenylalanine, tyrosine and tryptophan biosynthesis: 20, 14
- Cysteine and methionine metabolism: 18, 19
- Alanine, aspartate and glutamate metabolism: 15, 17
- Pentose phosphate pathway: 15, 20
- Transport [c, mm]: 15, 1
- Tryptophan metabolism: 14, 12
- Citrate cycle (TCA cycle): 14, 23
- Pyruvate metabolism: 13, 18
- Alternate carbon metabolism: 13, 6
- Glutathione metabolism: 13, 21
- Transport [c, vm]: 13, 0
- Folate biosynthesis: 12, 8
- Sulfur metabolism: 12, 11
- Complex alcohol metabolism: 12, 13
- Nicotinate and nicotinamide metabolism: 12, 16
- Porphyrin and chlorophyll metabolism: 12, 15
- Transport [c, g]: 12, 1
- Dipeptidases: 12, 3
- Histidine metabolism: 11, 8
- Riboflavin metabolism: 11, 9
- Oxidative phosphorylation: 11, 54
- Starch and sucrose metabolism: 10, 23
- Terpenoid backbone biosynthesis: 10, 10
- Thiamine metabolism: 10, 7
- Pantothenate and coa biosynthesis: 9, 10
- Arginine biosynthesis: 9, 7
- Tyrosine metabolism: 9, 7
- N-glycan biosynthesis: 9, 20
- Growth: 9, 0
- Lysine metabolism: 8, 10
- Fructose and mannose metabolism: 8, 9
- Phenylalanine metabolism: 8, 12
- Transport [erm, n]: 8, 0
- Transport [vm, gm]: 8, 0
- Transport [vm, ce]: 8, 0
- Glyoxylate and dicarboxylate metabolism: 7, 3
- Butanoate metabolism: 6, 5
- Pentose and glucuronate interconversions: 6, 2
- Amino sugar and nucleotide sugar metabolism: 6, 5
- Vitamin b6 metabolism: 6, 2
- Nitrogen metabolism: 6, 2
- Transport [c, gm]: 6, 0
- Transport [m, mm]: 6, 3
- Methylglyoxal metabolism: 6, 6
- One carbon pool by folate: 5, 7
- Galactose metabolism: 5, 2
- Transport [erm, er]: 5, 1
- Transport [p, m]: 5, 0
- Ubiquinone and other terpenoid-quinone biosynthesis: 4, 1
- Beta-alanine metabolism: 4, 3
- C5-branched dibasic acid metabolism: 3, 1
- Biotin metabolism: 2, 1
- Cellular response to anaerobic conditions: 2, 1
- Propanoate metabolism: 2, 1
- Superoxide metabolism: 2, 2
- Lipoic acid metabolism: 2, 1
- Ascorbate and aldarate metabolism: 2, 1
- Taurine and hypotaurine metabolism: 2, 0
- Carnitine metabolism: 1, 2
- Glycosylphosphatidylinositol (gpi)-anchor biosynthesis: 1, 2
- Transport [m, v]: 1, 2
- Other: 1, 1
- Threonylcarbamoyladenosine metabolism: 1, 1
- DNA repair: 1, 1
- Insect hormone biosynthesis: 1, 1

Biomass reaction biomass pseudoreaction: 55.3 ATP + 55.3 H2O + lipid + protein + carbohydrate + RNA + DNA + cofactor + ion => 55.3 ADP + biomass + 55.3 H+ + 55.3 phosphate